Prevotella ruminicola (mohammadrezazargar/cowmunity1.0): Purine metabolism
Organism: an organism or community that the file does not name
43 reactions and 31 genes.
The model file names no subsystems; reactions are grouped by the subsystem or pathway that their identifiers have in BiGG, VMH, KEGG or MetaCyc, so a group may be only a fragment of its pathway.

- H2O + ATP => ADP + Phosphate + H+ in the cytosol_0. ATP phosphohydrolase (protein-secreting) (EC 3.6.1.15, 3.6.1.3, 3.6.1.5), no gene assigned.
- H2O + 2 H+ + Urea => CO2 + 2 NH3 in the cytosol_0. Urea amidohydrolase (EC 3.5.1.5), encoded by fig|81582.3.peg.362.
- H2O + AMP => Phosphate + Adenosine in the cytosol_0. Adenosine 5'-monophosphate phosphohydrolase (EC 3.1.3.5), encoded by fig|81582.3.peg.1802 or fig|81582.3.peg.989 or fig|81582.3.peg.988.
- H2O + Guanosine 3',5'-bis(diphosphate) => PPi + GDP in the cytosol_0. guanosine 3 5 bisdiphosphate 3 diphosphohydrolase (EC 3.1.7.2), encoded by fig|81582.3.peg.582.
- ATP + GTP <=> AMP + 2 H+ + Guanosine 5'-triphosphate,3'-diphosphate in the cytosol_0. ATP GTP 3 diphosphotransferase (EC 2.7.6.5), encoded by fig|81582.3.peg.2062 or fig|81582.3.peg.582.
- H2O + L-Glutamine + PRPP => PPi + L-Glutamate + H+ + 5-Phosphoribosylamine in the cytosol_0. 5 phosphoribosylamine diphosphate phospho alpha D ribosyltransferase glutamate amidating (EC 2.4.2.14), encoded by (fig|81582.3.peg.308 or fig|81582.3.peg.492) or fig|81582.3.peg.2277.
- ATP + Glycine + 5-Phosphoribosylamine => ADP + Phosphate + H+ + GAR in the cytosol_0. 5-Phospho-D-ribosylamine:glycine ligase (ADP-forming) (EC 6.3.4.13), encoded by fig|81582.3.peg.686.
- ATP + H+ + dAMP <=> ADP + dADP in the cytosol_0. ATP dAMP phosphotransferase (EC 2.7.4.11, 2.7.4.3), encoded by fig|81582.3.peg.1089.
- H2O + dGMP => Phosphate + Deoxyguanosine in the cytosol_0. 2'-Deoxyguanosine 5'-monophosphate phosphohydrolase (EC 3.1.3.5), encoded by fig|81582.3.peg.989 or fig|81582.3.peg.988 or fig|81582.3.peg.1802.
- H2O + dGTP <=> Deoxyguanosine + Triphosphate in the cytosol_0. dGTP triphosphohydrolase (EC 3.1.5.1), encoded by fig|81582.3.peg.15.
- Phosphate + Deoxyguanosine <=> Guanine + deoxyribose-1-phosphate in the cytosol_0. Deoxyguanosine:orthophosphate ribosyltransferase (EC 2.4.2.1, 2.4.2.4), encoded by fig|81582.3.peg.1671 or fig|81582.3.peg.2396.
- PRPP + Guanine => PPi + H+ + GMP in the cytosol_0. GMP diphosphate 5 phospho alpha D ribosyltransferase (EC 2.4.2.22, 2.4.2.7, 2.4.2.8), encoded by fig|81582.3.peg.1090.
- H2O + GMP => Phosphate + Guanosine in the cytosol_0. Guanosine 5'-monophosphate phosphohydrolase (EC 3.1.3.5), encoded by fig|81582.3.peg.988 or fig|81582.3.peg.989 or fig|81582.3.peg.1802.
- Phosphate + Guanosine <=> Guanine + Ribose 1-phosphate in the cytosol_0. guanosine phosphate alpha D ribosyltransferase (EC 2.4.2.1, 2.4.2.15), encoded by fig|81582.3.peg.2396 or fig|81582.3.peg.1671.
- H2O + H+ + Guanine => NH3 + XAN in the cytosol_0. Guanine aminohydrolase (EC 3.5.4.3), encoded by fig|81582.3.peg.1052.
- PRPP + XAN => PPi + H+ + XMP in the cytosol_0. XMP:pyrophosphate phosphoribosyltransferase (EC 2.4.2.22, 2.4.2.8), encoded by fig|81582.3.peg.1090 or fig|81582.3.peg.259.
- H2O + NAD + IMP <=> NADH + H+ + XMP in the cytosol_0. IMP:NAD+ oxidoreductase (EC 1.1.1.205), encoded by fig|81582.3.peg.613.
- H2O + XMP => Phosphate + Xanthosine in the cytosol_0. Xanthosine 5'-phosphate phosphohydrolase (EC 3.1.3.5), encoded by fig|81582.3.peg.989 or fig|81582.3.peg.988 or fig|81582.3.peg.1802.
- Phosphate + Xanthosine <=> XAN + Ribose 1-phosphate in the cytosol_0. Xanthosine:orthophosphate ribosyltransferase (EC 2.4.2.-, 2.4.2.1), encoded by fig|81582.3.peg.2396 or fig|81582.3.peg.1671.
- Phosphate + Inosine <=> HYXN + Ribose 1-phosphate in the cytosol_0. inosine phosphate alpha D ribosyltransferase (EC 2.4.2.1, 2.4.2.15), encoded by fig|81582.3.peg.1671 or fig|81582.3.peg.2396.
- PRPP + HYXN => PPi + H+ + IMP in the cytosol_0. IMP diphosphate phospho D ribosyltransferase (EC 2.4.2.8), encoded by fig|81582.3.peg.1090.
- H2O + IMP => Phosphate + Inosine in the cytosol_0. Inosine 5'-monophosphate phosphohydrolase (EC 3.1.3.5, 3.1.3.99), encoded by fig|81582.3.peg.1802 or fig|81582.3.peg.989 or fig|81582.3.peg.988.
- H2O + IMP <=> FAICAR in the cytosol_0. IMP 1,2-hydrolase (decyclizing) (EC 2.1.2.3, 3.5.4.10), encoded by (fig|81582.3.peg.763 or fig|81582.3.peg.992) and fig|81582.3.peg.763.
- 10-Formyltetrahydrofolate + AICAR <=> Tetrahydrofolate + FAICAR in the cytosol_0. 10 Formyltetrahydrofolate 5 phosphoribosyl 5 amino 4 imidazolecarboxamide formyltransferase (EC 2.1.2.3), encoded by (fig|81582.3.peg.992 or fig|81582.3.peg.763) and fig|81582.3.peg.763.
- GTP + L-Aspartate + IMP => Phosphate + GDP + 2 H+ + Adenylosuccinate in the cytosol_0. IMP:L-aspartate ligase (GDP-forming) (EC 6.3.4.4), encoded by fig|81582.3.peg.1916.
- Adenylosuccinate <=> AMP + Fumarate in the cytosol_0. N6 1 2 dicarboxyethylAMP AMP lyase fumarate forming (EC 4.3.2.2), encoded by fig|81582.3.peg.620 or fig|81582.3.peg.620.
- SAICAR <=> H+ + Fumarate + AICAR in the cytosol_0. 1 5 Phosphoribosyl 5 amino 4 N succinocarboxamide imidazole AMP lyase (EC 4.3.2.2), encoded by fig|81582.3.peg.620 or fig|81582.3.peg.620.
- Phosphate + Deoxyinosine <=> HYXN + deoxyribose-1-phosphate in the cytosol_0. Deoxyinosine:orthophosphate ribosyltransferase (EC 2.4.2.1, 2.4.2.4), encoded by fig|81582.3.peg.2396 or fig|81582.3.peg.1671.
- Phosphate + Deoxyadenosine <=> Adenine + deoxyribose-1-phosphate in the cytosol_0. Deoxyadenosine:orthophosphate ribosyltransferase (EC 2.4.2.1), encoded by fig|81582.3.peg.2396 or fig|81582.3.peg.1671.
- H2O + dAMP => Phosphate + Deoxyadenosine in the cytosol_0. 2'-Deoxyadenosine 5'-monophosphate phosphohydrolase (EC 3.1.3.5), encoded by fig|81582.3.peg.989 or fig|81582.3.peg.988 or fig|81582.3.peg.1802.
- ATP + H+ + dGMP <=> ADP + dGDP in the cytosol_0. ATP:(d)GMP phosphotransferase (EC 2.7.4.12, 2.7.4.8), encoded by fig|81582.3.peg.1485 or fig|81582.3.peg.1485.
- Carbamoylphosphate + Oxamate <=> Phosphate + Oxalurate in the cytosol_0. Carbamoyl-phosphate:oxamate carbamoyltransferase (EC 2.1.3.5), encoded by fig|81582.3.peg.550.
- H2O + 2',3'-Cyclic AMP => H+ + 3'-AMP in the cytosol_0. 2',3'-Cyclic AMP 3'-nucleotidohydrolase (EC 3.1.4.16), encoded by fig|81582.3.peg.1802.
- H2O + ATP + L-Glutamine + N-Formyl-GAR => ADP + Phosphate + L-Glutamate + H+ + 5'-Phosphoribosylformylglycinamidine in the cytosol_0. 5 Phosphoribosylformylglycinamide L glutamine amido ligase ADP forming (EC 6.3.5.3), encoded by unknown gene and fig|81582.3.peg.192 and fig|81582.3.peg.192.
- ATP + 5'-Phosphoribosylformylglycinamidine <=> ADP + Phosphate + H+ + AIR in the cytosol_0. 2 Formamido N1 5 phosphoribosylacetamidine cyclo ligase ADP forming (EC 6.3.3.1), encoded by fig|81582.3.peg.1697 or fig|81582.3.peg.1697.
- ATP + L-Aspartate + 5'-Phosphoribosyl-4-carboxy-5-aminoimidazole => ADP + Phosphate + H+ + SAICAR in the cytosol_0. 1 5 Phosphoribosyl 5 amino 4 carboxyimidazole L aspartate ligase ADP forming (EC 6.3.2.6), encoded by fig|81582.3.peg.1700 or fig|81582.3.peg.1697.
- H2O + 2 H+ + 5-Ureido-4-imidazole carboxylate <=> CO2 + NH3 + 5-Amino-4-imidazole carboxylate in the cytosol_0. rxn03323 (EC 3.5.3.-), encoded by fig|81582.3.peg.361.
- H2O + 2',3'-Cyclic GMP => H+ + Gp in the cytosol_0. 2',3'-Cyclic GMP 3'-nucleotidohydrolase (EC 3.1.4.16), encoded by fig|81582.3.peg.1802.
- H2O + Ureidoglycine <=> NH3 + Ureidoglycolate in the cytosol_0. Ureidoglycine aminohydrolase (EC 3.5.3.-, 3.5.3.26), encoded by fig|81582.3.peg.361.
- H2O + 5-Hydroxyisourate => H+ + 5-Hydroxy-2-oxo-4-ureido-2,5-dihydro-1H-imidazole-5-carboxylate in the cytosol_0. 5-Hydroxyisourate amidohydrolase (EC 3.5.2.17), encoded by fig|81582.3.peg.785.
- 5-Hydroxy-2-oxo-4-ureido-2,5-dihydro-1H-imidazole-5-carboxylate => CO2 + (R)-Allantoin in the cytosol_0. rxn04457, encoded by unknown gene.
- ATP + trdrd => H2O + dATP + trdox in the cytosol_0. 2 Deoxyadenosine 5 triphosphate oxydized thioredoxin 2 oxidoreductase (EC 1.17.4.2), encoded by fig|81582.3.peg.1206 or fig|81582.3.peg.60.
- GTP + trdrd => H2O + dGTP + trdox in the cytosol_0. 2 Deoxyguanosine 5 triphosphate oxydized thioredoxin 2 oxidoreductase (EC 1.17.4.2), encoded by fig|81582.3.peg.1206 or fig|81582.3.peg.60.